De Novo Triacylglycerol Biosynthesis TG(18:1(9Z)/20:4(8Z,11Z,14Z,17Z)/20:3(5Z,8Z,11Z)) (SMP0155210)

Organism: Bos taurus
Category: Metabolite Pathway / Metabolic
Propagated by homology from SMP0022500

Summary
A triglyceride (TG, triacylglycerol, TAG, or triacylglyceride) is an ester derived from glycerol and three fatty acids. Triglycerides are the main constituents of body fat in humans and other animals, as well as vegetable fat. They are also present in the blood to enable the bidirectional transference of adipose fat and blood glucose from the liver, and are a major component of human skin oils. (Wikipedia) De novo biosynthesis of triglycerides is also known as the phosphatidic acid pathway, and it is mainly associated with the liver and adipose tissue. All membrane-localized enzymes are coloured dark green in the image. First, dihydroxyacetone phosphate (or glycerone phosphate) from glycolysis is used by the cytosolic enzyme glycerol-3-phosphate dehydrogenase [NAD(+)] to synthesize sn-glycerol 3-phosphate. Second, the mitochondrial outer membrane enzyme glycerol-3-phosphate acyltransferase esterifies an acyl-group to the sn-1 position of sn-glycerol 3-phosphate to form 1-acyl-sn-glycerol 3-phosphate (lysophosphatidic acid or LPA). The next three steps are localized to the endoplasmic reticulum membrane. The enzyme 1-acyl-sn-glycerol-3-phosphate acyltransferase converts LPA into phosphatidic acid (1,2-diacyl-sn-glycerol 3-phosphate) by esterifying an acyl-group to the sn-2 position of the glycerol backbone. Next, magnesium-dependent phosphatidate phosphatase catalyzes the conversion of phosphatidic acid into diacylglycerol. Last, the enzyme diacylglycerol O-acyltransferase synthesizes triacylglycerol from diacylglycerol and a fatty acyl-CoA.

Reactions among these elements
1. Dihydroxyacetone phosphate + NADH => Glycerol 3-phosphate + NAD; catalyst: Glycerol-3-phosphate dehydrogenase [NAD(+)], cytoplasmic (GPD1)
2. Oleoyl-CoA + Glycerol 3-phosphate => Coenzyme A + LysoPA(18:1(9Z)/0:0); catalyst: Glycerol-3-phosphate acyltransferase (GNPAT), glycerol-3-phosphate acyltransferase
3. LysoPA(18:1(9Z)/0:0) + Eicosatetraenoyl-CoA => Coenzyme A + PA(18:1(9Z)/20:4(8Z,11Z,14Z,17Z)); catalyst: 1-Acyl-sn-glycerol-3-phosphate acyltransferase (AGPAT1)
4. PA(18:1(9Z)/20:4(8Z,11Z,14Z,17Z)) + Water => DG(18:1(9Z)/20:4(8Z,11Z,14Z,17Z)/0:0) + Phosphate; catalyst: Phosphatidate phosphatase
5. DG(18:1(9Z)/20:4(8Z,11Z,14Z,17Z)/0:0) + Meadoyl-CoA => TG(18:1(9Z)/20:4(8Z,11Z,14Z,17Z)/20:3(5Z,8Z,11Z)) + Coenzyme A; catalyst: Diacylglycerol O-acyltransferase

Proteins
Glycerol-3-phosphate dehydrogenase [NAD(+)], cytoplasmic (GPD1, Q5EA88)

Metabolites
Coenzyme A; DG(18:1(9Z)/20:4(8Z,11Z,14Z,17Z)/0:0); Dihydroxyacetone phosphate; Eicosatetraenoyl-CoA; Glycerol 3-phosphate; Hydrogen Ion; LysoPA(18:1(9Z)/0:0); Meadoyl-CoA; NAD; NADH; Oleoyl-CoA; PA(18:1(9Z)/20:4(8Z,11Z,14Z,17Z)); Phosphate; TG(18:1(9Z)/20:4(8Z,11Z,14Z,17Z)/20:3(5Z,8Z,11Z)); Water

References
PMID 16305752, PMID 16276094, PMID 11860120, PMID 19393038, PMID 11827942, PMID 12077321